One subsystem of AGORA 1.03 Staphylococcus saprophyticus subsp. saprophyticus ATCC 15305, a genome-scale metabolic model of Staphylococcus saprophyticus subsp. saprophyticus ATCC 15305: 9 reactions and 11 genes.

- 2-Hydroxybutyrate + Nicotinamide adenine dinucleotide <=> 2-Oxobutanoate + proton + Nicotinamide adenine dinucleotide - reduced in the cytosol. 2-Hydroxybutyrate:NAD+ Oxidoreductase (EC 1.1.1.27), encoded by g.966.peg.11 or g.966.peg.1874.
- acetoacetate + ATP + Coenzyme A => Acetoacetyl-CoA + AMP + Diphosphate in the cytosol. Acetoacetyl Coenzyme A:Acetate Coa-Transferase (EC 6.2.1.16), encoded by unknown gene and (g.966.peg.1617 or g.966.peg.1843).
- Water + (S)-methylmalonyl-CoA(5-) => Methylmalonate + Coenzyme A + proton in the cytosol. (S)-Methylmalonyl-CoA hydrolase, encoded by g.966.peg.2022 or g.966.peg.1901.
- Coenzyme A + 3-oxopropanoate + Nicotinamide adenine dinucleotide phosphate <=> proton + Malonyl-CoA + Nicotinamide adenine dinucleotide phosphate - reduced in the cytosol. 3-Oxopropanoate:NADP+ oxidoreductase (decarboxylating, CoA-acetylating), encoded by g.966.peg.571.
- Malonyl-CoA + pyruvate <=> Acetyl-CoA + Oxaloacetate in the cytosol. Malonyl CoA pyruvate carboxytransferase, encoded by g.966.peg.995.
- (S)-methylmalonyl-CoA(5-) + pyruvate <=> Oxaloacetate + Propanoyl-CoA in the cytosol. S 2 Methyl 3 oxopropanoyl CoA pyruvate carboxyltransferase, encoded by g.966.peg.995.
- hydrogenphosphate + Propanoyl-CoA => Coenzyme A + Propanoyl phosphate in the cytosol. Phosphate acetyltransferase (EC 2.3.1.222, 2.3.1.8), encoded by g.966.peg.1158.
- ADP + Propanoyl phosphate <=> ATP + propionate in the cytosol. Propionate kinase (EC 2.7.2.15), encoded by g.966.peg.504.
- ATP + Coenzyme A + propionate => ADP + hydrogenphosphate + Propanoyl-CoA in the cytosol. Acetate Coenzyme A Ligase (ADP-Forming) (EC 6.2.1.13), encoded by g.966.peg.232 and unknown gene.

Subsystem: Propanoate metabolism